Alanine and Aspartate Metabolism in Thermotoga maritima MSB8
Subsystem of T_maritima_iLJ478 (ankueken/network_reduction_by_balanced_complexes), a genome-scale metabolic model of Thermotoga maritima MSB8. It holds 8 reactions and 4 genes.
The model file names no subsystems; reactions are grouped by the subsystem or pathway that their identifiers have in BiGG, VMH, KEGG or MetaCyc, so a group may be only a fragment of its pathway.

reaction | equation | compartment | EC | gene rule | PMID
ALAR_f: Alanine racemase | L-Alanine -> D-Alanine | cytosol | 5.1.1.1 | - | -
ALAR_b: Alanine racemase | D-Alanine -> L-Alanine | cytosol | 5.1.1.1 | - | -
ASPTA6_f: E L-alanine-alpha-keto acid aminotransferase | L-Alanine + Oxaloacetate -> L-Aspartate + Pyruvate | cytosol | 2.6.1.12 | TM1400 | -
ASPT_f: L-aspartase | L-Aspartate -> Fumarate + Ammonium | cytosol | 4.3.1.1 | TM0444 | -
ASPT_b: L-aspartase | Fumarate + Ammonium -> L-Aspartate | cytosol | 4.3.1.1 | TM0444 | -
ASPTA_f: Aspartate transaminase | 2-Oxoglutarate + L-Aspartate -> L-Glutamate + Oxaloacetate | cytosol | 2.6.1.1 | TM1698 or TM1255 | -
ASPTA_b: Aspartate transaminase | L-Glutamate + Oxaloacetate -> 2-Oxoglutarate + L-Aspartate | cytosol | 2.6.1.1 | TM1698 or TM1255 | -
ASPTA6_b: E L-alanine-alpha-keto acid aminotransferase | L-Aspartate + Pyruvate -> L-Alanine + Oxaloacetate | cytosol | 2.6.1.12 | TM1400 | -

Genes: TM1400, TM0444, TM1698, TM1255